One subsystem of 745368.0 (lanl/friendlyNets), a genome-scale metabolic model of Gemmiger formicilis: 3 reactions.
The model file names no subsystems; reactions are grouped by the subsystem or pathway that their identifiers have in BiGG, VMH, KEGG or MetaCyc, so a group may be only a fragment of its pathway.

- ATP + Mevalonic acid → (3R)-5-hydroxy-3-methyl-3-(phosphonatooxy)pentanoate + ADP + H+ in the cytosol. rxn43975_c0 (EC 2.7.1.185), no gene assigned.
- ATP + (3R)-5-hydroxy-3-methyl-3-(phosphonatooxy)pentanoate → (3R)-3-methyl-3,5-bis(phosphonatooxy)pentanoate + ADP + H+ in the cytosol. (R)-mevalonate 3-phosphate 5-hosphotransferase (EC 2.7.1.186), no gene assigned.
- H+ + (3R)-3-methyl-3,5-bis(phosphonatooxy)pentanoate → Isopentenyl phosphate + Phosphate + CO2 in the cytosol. rxn41263_c0 (EC 4.1.1.110), no gene assigned.

Subsystem: mevalonate pathway III (archaea)